L-lysine biosynthesis VI in Lactiplantibacillus plantarum WCFS1
Subsystem of LPL_RA9 (Devlin-Moyer/macaw), a genome-scale metabolic model of Lactiplantibacillus plantarum WCFS1. It holds 5 reactions and 8 genes.

1. aspartate semialdehyde dehydrogenase;aspartate-semialdehyde dehydrogenase;aspartate-beta-semialdehyde dehydrogenase (ASPARTATE-SEMIALDEHYDE-DEHYDROGENASE-RXN), EC 1.2.1.11
   L-aspartate-semialdehyde + NADP+ + phosphate <-> L-aspartyl-4-phosphate + NADPH + H+  (system)
   Genes: lp_1346 or lp_2570

2. aspartate kinase;aspartokinase (ASPARTATEKIN-RXN), EC 2.7.2.4
   ATP + L-aspartate <-> ADP + L-aspartyl-4-phosphate  (system)
   Genes: lp_0979 or lp_2308

3. diaminopimelate decarboxylase (DIAMINOPIMDECARB-RXN), EC 4.1.1.20
   meso-diaminopimelate + H+ -> CO2 + L-lysine  (system)
   Genes: lp_1713

4. 4-hydroxy-tetrahydrodipicolinate synthase (DIHYDRODIPICSYN-RXN), EC 4.3.3.7
   L-aspartate-semialdehyde + pyruvate -> (2S,4S)-4-hydroxy-2,3,4,5-tetrahydrodipicolinate + H+ + H2O  (system)
   Genes: lp_2123 or lp_2685
   Evidence: PMID 20503968

5. 4-hydroxy-tetrahydrodipicolinate reductase (RXN-14014), EC 1.17.1.8
   (2S,4S)-4-hydroxy-2,3,4,5-tetrahydrodipicolinate + NADPH + H+ -> (S)-2,3,4,5-tetrahydrodipicolinate + NADP+ + H2O  (system)
   Genes: lp_1874
   Evidence: PMID 4378965